Porphyrin metabolism in Homo sapiens
Subsystem of blankName (QuantitativeBiology/ai-hackathon-humangem), a genome-scale metabolic model of Homo sapiens. It holds 28 reactions and 22 genes.

- 2-amino-3-oxoadipate + H+ -> 5-aminolevulinate + CO2 in the mitochondria. MAR04657 (EC 2.3.1.37), encoded by ALAS1 or ALAS2 or CPNE7. PMID 7592562.
- 2 5-aminolevulinate -> H+ + 2 H2O + porphobilinogen in the cytosol. 5-aminolevulinate hydro-lyase (adding 5-aminolevulinate and cyclizing (EC 4.2.1.24), encoded by ALAD. PMID 15144063, 2394940.
- H2O + 4 porphobilinogen -> 4 H+ + hydroxymethylbilane + 4 NH3 in the cytosol. porphobilinogen:(4-[2-carboxyethyl]-3-[carboxymethyl]pyrrol-2-yl)methyltransferase (hydrolysing) (EC 2.5.1.61), encoded by HMBS. PMID 1418238.
- hydroxymethylbilane -> H2O + uroporphyrinogen III in the cytosol. Hydroxymethylbilane hydro-lyase(cyclizing) (EC 4.2.1.75), encoded by UROS. PMID 3138984, 6466301, 7092213.
- 4 H+ + uroporphyrinogen III -> 4 CO2 + coproporphyrinogen III in the cytosol. Uroporphyrinogen-III carboxy-lyase (EC 4.1.1.37), encoded by UROD.
- coproporphyrinogen III + 2 H+ + O2 -> 2 CO2 + 2 H2O + protoporphyrinogen IX in the cytosol. Coproporphyrinogen:oxygen oxidoreductase(decarboxylating) (EC 1.3.3.3), encoded by CPOX. PMID 11248690, 16176984, 16239244.
- 3 O2 + protoporphyrinogen IX -> 3 H2O2 + protoporphyrin in the cytosol. protoporphyrinogen-IX:oxygen oxidoreductase (EC 1.3.3.4), encoded by PPOX.
- Fe2+ + protoporphyrin -> 2 H+ + heme in the cytosol. Ferrochelatase, Cytosol, no gene assigned. PMID 21749716.
- globin + heme -> hemoglobin in the cytosol. MAR09717, no gene assigned.
- 3 FADH2 + 2 H+ + hemoglobin + 3 O2 -> biliverdin + CO + 3 FAD + Fe3+ + globin + 3 H2O in the cytosol. MAR04763 (EC 1.14.99.3), encoded by HMOX1 or HMOX2.
- biliverdin + H+ + NADH -> bilirubin + NAD+ in the cytosol. Bilirubin:NAD+ oxidoreductase (EC 1.3.1.24), encoded by BLVRB or BLVRA.
- biliverdin + H+ + NADPH -> bilirubin + NADP+ in the cytosol. Bilirubin:NADP+ oxidoreductase (EC 1.5.1.30, 1.3.1.24), encoded by BLVRB or BLVRA.
- farnesyl-PP + H2O + heme -> PPi + Fe(II)-heme o in the cytosol. MAR20091 (EC 2.5.1.-, 2.5.1.141), encoded by COX10.
- 1.5 O2 + protoporphyrinogen IX -> 3 H2O + protoporphyrin in the cytosol. Protoporphyrinogen Oxidase (Aerobic), no gene assigned. PMID 21749716.
- coproporphyrin III + 6 H+ <-> coproporphyrinogen III in the cytosol. MAR04770, no gene assigned. PMID 11281297.
- 6 H+ + uroporphyrin III <-> uroporphyrinogen III in the cytosol. MAR04768, no gene assigned. PMID 11281297.
- 6 H+ + uroporphyrin I <-> uroporphyrinogen III in the cytosol. MAR04769, no gene assigned. PMID 11281297.
- H2O + uroporphyrinogen I <-> hydroxymethylbilane in the cytosol. MAR04771, no gene assigned.
- 3 O2 + protoporphyrinogen IX -> 3 H2O2 + protoporphyrin in the mitochondria. protoporphyrinogen-IX:oxygen oxidoreductase (EC 1.3.3.4), encoded by PPOX. PMID 14535846, 16621625, 9578577.
- Fe2+ + protoporphyrin -> 2 H+ + heme in the mitochondria. Ferrochelatase, Mitochondrial (EC 4.99.1.1), encoded by FECH. PMID 7983009, 11175906, 11215517, 11853551, 11947230, 1624416, 182145, 2310748, 3196293, 3702737, 406931, 6425295, 7309736, 8818224, 9712849, 9808757.
- apocytochrome-C + heme -> cytochrome-C in the mitochondria. Cytochrome c apocytochrome-c-lyase (EC 4.4.1.17), encoded by HCCS.
- H2O + heme + farnesyl-PP -> PPi + Fe(II)-heme o in the mitochondria. MAR20090 (EC 2.5.1.-, 2.5.1.141), encoded by COX10.
- 4 H+ + uroporphyrinogen I -> 4 CO2 + coproporphyrinogen I in the cytosol. Uroporphyrinogen I carboxy-lyase (EC 4.1.1.37), encoded by UROD. PMID 17360334.
- coproporphyrin I + 6 H+ <-> coproporphyrinogen I in the cytosol. MAR04773, no gene assigned. PMID 11281297.
- 3 O2 + 2 protoporphyrinogen IX -> 6 H2O + 2 protoporphyrin in the mitochondria. Protoporphyrinogen Oxidase, Mitochondrial (EC 1.3.3.4), encoded by PPOX. PMID 8771201.
- H2O + farnesyl-PP + heme -> PPi + Fe(II)-heme o in the nucleus. MAR20092 (EC 2.5.1.-, 2.5.1.141), encoded by COX10.
- 4 Fe2+ + 4 H+ + O2 -> 4 Fe3+ + 2 H2O in the extracellular. Fe(II):oxygen oxidoreductase (EC 1.16.3.1), encoded by CP or HPS3 or FXN or FTH1 or FTMT. PMID 16405854, 2154449, 9162052, 9722559.
- ascorbate + 2 Fe3+ -> dehydroascorbic acid + 2 Fe2+ + 2 H+ in the extracellular. MAR06395 (EC 1.-.-.-), encoded by CYBRD1.

Genes: CP, HPS3, FXN, FTH1, FTMT, ALAS1, ALAS2, CPNE7, ALAD, HMBS, UROS, UROD, CPOX, PPOX, HCCS, HMOX1, HMOX2, BLVRB, BLVRA, CYBRD1, FECH, COX10